One subsystem of 888817.3 (emmamglass/ProbioticsAndWomensHealth), a genome-scale metabolic model of Streptococcus sanguinis SK405: 4 reactions and 14 genes.
The model file names no subsystems; reactions are grouped by the subsystem or pathway that their identifiers have in BiGG, VMH, KEGG or MetaCyc, so a group may be only a fragment of its pathway.
Gene identifiers with a prefix, such as ssif:AL483_07080, appear to be sequence matches in KEGG and can belong to other species.

- 5-Amino-6--5-phosphoribitylaminouracil + H2O => 4--1-D-Ribitylamino-5-aminouracil + Phosphate in the cytosol. 5-amino-6-(5-phosphoribitylamino)uracil phosphatase (EC 3.1.3.-, 3.1.3.104), encoded by ssif:AL483_07080 or bsu:BSU04040 or ssa:SSA_1916 or lzy:LZ3411_1359 or pnp:IJ22_02920 or kie:NCTC12125_02135 or hmn:HM131_02740 or baq:BACAU_0363 or bby:CY96_14800 or erm:EYR00_04730 or spat:A0O21_04235.
- Riboflavin + ATP <=> FMN + ADP in the cytosol. ATP:riboflavin 5'-phosphotransferase (EC 2.7.1.26), encoded by sbr:SY1_23010 or ssa:SSA_0936 or clo:HMPREF0868_0253.
- ATP + FMN => FAD + PPi in the cytosol. ATP:FMN adenylyltransferase (EC 2.7.7.2), encoded by sbr:SY1_23010 or ssa:SSA_0936 or clo:HMPREF0868_0253.
- H2O + FMN => Phosphate + H+ + Riboflavin in the cytosol. Fmn Hydrolase (EC 3.1.3.-, 3.1.3.102, 3.1.3.2), encoded by kie:NCTC12125_02135 or erm:EYR00_04730 or spat:A0O21_04235.

Genes: ssif:AL483_07080, bsu:BSU04040, ssa:SSA_1916, lzy:LZ3411_1359, pnp:IJ22_02920, kie:NCTC12125_02135, hmn:HM131_02740, baq:BACAU_0363, bby:CY96_14800, erm:EYR00_04730, spat:A0O21_04235, sbr:SY1_23010, ssa:SSA_0936, clo:HMPREF0868_0253

Subsystem: Riboflavin metabolism